Biosynthesis of cofactors - Chloroflexus aurantiacus (part 2 of 2)
KEGG pathway cau01240
Organism: Chloroflexus aurantiacus (Prokaryotes > Bacteria > Chloroflexota > Chloroflexus)
The steps and any description are KEGG's general ones. This genome's genes are matched to them by orthology.

De novo pyrimidine biosynthesis, glutamine (+ PRPP) => UMP (module M00051, partly present):
Step 6: Orotidine 5'-phosphate => UMP. Orotidine 5'-phosphate <=> UMP + CO2 (R00965, EC 4.1.1.23). Catalysed by orotidine-5'-phosphate decarboxylase: Caur_3925.

Menaquinone biosynthesis, chorismate (+ polyprenyl-PP) => menaquinol (module M00116, partly present):
Step 1: Chorismate <=> Isochorismate (R01717, EC 5.4.4.2). Catalysed by menaquinone-specific isochorismate synthase: Caur_3654.
Step 2: Isochorismate => 2-Succinyl-5-enolpyruvyl-6-hydroxy-3-cyclohexene-1-carboxylate. Isochorismate + 2-Oxoglutarate <=> 2-Succinyl-5-enolpyruvyl-6-hydroxy-3-cyclohexene-1-carboxylate + CO2 (R08165, EC 2.2.1.9). Catalysed by 2-succinyl-5-enolpyruvyl-6-hydroxy-3-cyclohexene-1-carboxylate synthase: Caur_3655.
Step 3: 2-Succinyl-5-enolpyruvyl-6-hydroxy-3-cyclohexene-1-carboxylate => (1R,6R)-6-Hydroxy-2-succinylcyclohexa-2,4-diene-1-carboxylate. 2-Succinyl-5-enolpyruvyl-6-hydroxy-3-cyclohexene-1-carboxylate <=> (1R,6R)-6-Hydroxy-2-succinylcyclohexa-2,4-diene-1-carboxylate + Pyruvate (R08166, EC 4.2.99.20). Catalysed by 2-succinyl-6-hydroxy-2,4-cyclohexadiene-1-carboxylate synthase: Caur_0087.
Step 4: (1R,6R)-6-Hydroxy-2-succinylcyclohexa-2,4-diene-1-carboxylate => 2-Succinylbenzoate. 2-Succinylbenzoate + H2O <=> (1R,6R)-6-Hydroxy-2-succinylcyclohexa-2,4-diene-1-carboxylate (R04031, EC 4.2.1.113). Catalysed by o-succinylbenzoate synthase: Caur_0861.
Step 5: 2-Succinylbenzoate => 2-Succinylbenzoyl-CoA. ATP + 2-Succinylbenzoate + CoA <=> AMP + Diphosphate + 2-Succinylbenzoyl-CoA (R04030, EC 6.2.1.26). Catalysed by o-succinylbenzoate---CoA ligase: Caur_0096.
Step 6: 2-Succinylbenzoyl-CoA => 1,4-Dihydroxy-2-naphthoyl-CoA. 2-Succinylbenzoyl-CoA <=> 1,4-Dihydroxy-2-naphthoyl-CoA + H2O (R07263, EC 4.1.3.36). Catalysed by naphthoate synthase: Caur_0094.
Step 7: 1,4-Dihydroxy-2-naphthoyl-CoA => 1,4-Dihydroxy-2-naphthoate. Reaction R07262. No gene is listed for this step.
Step 8: 1,4-Dihydroxy-2-naphthoate + all-trans-Polyprenyl diphosphate => Demethylmenaquinol. all-trans-Polyprenyl diphosphate + 1,4-Dihydroxy-2-naphthoate <=> Demethylmenaquinol + Diphosphate + CO2 (R10757, EC 2.5.1.74). Catalysed by 1,4-dihydroxy-2-naphthoate polyprenyltransferase: Caur_0095.
Step 9: Demethylmenaquinol => Menaquinol. Demethylmenaquinol + S-Adenosyl-L-methionine <=> Menaquinol + S-Adenosyl-L-homocysteine (R09736, EC 2.1.1.163). Catalysed by demethylmenaquinone methyltransferase / 2-methoxy-6-polyprenyl-1,4-benzoquinol methylase: Caur_3644.

Pimeloyl-ACP biosynthesis, BioC-BioH pathway, malonyl-ACP => pimeloyl-ACP (module M00572, partly present):
Step 1: Malonyl-[acyl-carrier protein] => Malonyl-[acp] methyl ester. Reaction R09543. No gene is listed for this step.
Step 2: Malonyl-[acp] methyl ester => 3-Ketoglutaryl-[acp] methyl ester. Malonyl-[acp] methyl ester + Malonyl-[acyl-carrier protein] <=> 3-Ketoglutaryl-[acp] methyl ester + CO2 + Acyl-carrier protein (R10115, EC 2.3.1.179). Catalysed by 3-oxoacyl-[acyl-carrier-protein] synthase II: Caur_1116, Caur_1931.
Step 3: 3-Ketoglutaryl-[acp] methyl ester => 3-Hydroxyglutaryl-[acp] methyl ester. 3-Ketoglutaryl-[acp] methyl ester + NADPH + H+ <=> 3-Hydroxyglutaryl-[acp] methyl ester + NADP+ (R10116, EC 1.1.1.100). Catalysed by 3-oxoacyl-[acyl-carrier protein] reductase: Caur_2408, Caur_2409, Caur_3184, Caur_3262, Caur_3422, Caur_3773.
Step 4: 3-Hydroxyglutaryl-[acp] methyl ester => Enoylglutaryl-[acp] methyl ester. 3-Hydroxyglutaryl-[acp] methyl ester <=> Enoylglutaryl-[acp] methyl ester + H2O (R10117, EC 4.2.1.59). Catalysed by 3-hydroxyacyl-[acyl-carrier-protein] dehydratase: Caur_1433.
Step 5: Enoylglutaryl-[acp] methyl ester => Glutaryl-[acp] methyl ester. Enoylglutaryl-[acp] methyl ester + NADPH + H+ <=> Glutaryl-[acp] methyl ester + NADP+ (R10118, EC 1.3.1.10). Catalysed by enoyl-[acyl-carrier protein] reductase I: Caur_2911.
Step 6: Glutaryl-[acp] methyl ester => 3-Ketopimeloyl-[acp] methyl ester. Glutaryl-[acp] methyl ester + Malonyl-[acyl-carrier protein] <=> 3-Ketopimeloyl-[acp] methyl ester + CO2 + Acyl-carrier protein (R10119, EC 2.3.1.179). Catalysed by 3-oxoacyl-[acyl-carrier-protein] synthase II: Caur_1116, Caur_1931.
Step 7: 3-Ketopimeloyl-[acp] methyl ester => 3-Hydroxypimeloyl-[acp] methyl ester. 3-Ketopimeloyl-[acp] methyl ester + NADPH + H+ <=> 3-Hydroxypimeloyl-[acp] methyl ester + NADP+ (R10120, EC 1.1.1.100). Catalysed by 3-oxoacyl-[acyl-carrier protein] reductase: Caur_2408, Caur_2409, Caur_3184, Caur_3262, Caur_3422, Caur_3773.
Step 8: 3-Hydroxypimeloyl-[acp] methyl ester => Enoylpimeloyl-[acp] methyl ester. 3-Hydroxypimeloyl-[acp] methyl ester <=> Enoylpimeloyl-[acp] methyl ester + H2O (R10121, EC 4.2.1.59). Catalysed by 3-hydroxyacyl-[acyl-carrier-protein] dehydratase: Caur_1433.
Step 9: Enoylpimeloyl-[acp] methyl ester => Pimeloyl-[acyl-carrier protein] methyl ester. Enoylpimeloyl-[acp] methyl ester + NADPH + H+ <=> Pimeloyl-[acyl-carrier protein] methyl ester + NADP+ (R10122, EC 1.3.1.10). Catalysed by enoyl-[acyl-carrier protein] reductase I: Caur_2911.
Step 10: Pimeloyl-[acyl-carrier protein] methyl ester => Pimeloyl-[acyl-carrier protein]. Reaction R09725. No gene is listed for this step.

Cobalamin biosynthesis, aerobic, uroporphyrinogen III => precorrin 2 => cobyrinate a,c-diamide (module M00925, partly present):
Step 1: Uroporphyrinogen III => Precorrin 2. Reaction R03194 (Caur_0687, Caur_2564), as in step 1 of module M00924.
Step 2: Precorrin 2 => Precorrin 3A. S-Adenosyl-L-methionine + Precorrin 2 <=> S-Adenosyl-L-homocysteine + Precorrin 3A + H+ (R03948, EC 2.1.1.130). Catalysed by precorrin-2/cobalt-factor-2 C20-methyltransferase: Caur_2567.
Step 3: Precorrin 3A => Precorrin 3B. Reaction R05217. No gene is listed for this step.
Step 4: Precorrin 3B => Precorrin 4. S-Adenosyl-L-methionine + Precorrin 3B <=> S-Adenosyl-L-homocysteine + Precorrin 4 (R05180, EC 2.1.1.131). Catalysed by cobalt-precorrin 5A hydrolase / cobalt-factor III methyltransferase / precorrin-3B C17-methyltransferase: Caur_2565.
Step 5: Precorrin 4 => Precorrin 5. S-Adenosyl-L-methionine + Precorrin 4 <=> S-Adenosyl-L-homocysteine + Precorrin 5 (R05181, EC 2.1.1.133). Catalysed by precorrin-4/cobalt-precorrin-4 C11-methyltransferase: Caur_2566.
Step 6: Precorrin 5 => Precorrin 6X. Reaction R05219. No gene is listed for this step.
Step 7: Precorrin 6X => Precorrin 6Y. Reaction R05150. No gene is listed for this step.
Step 8: Precorrin 6Y => Precorrin 8X. 2 S-Adenosyl-L-methionine + Precorrin 6Y <=> 2 S-Adenosyl-L-homocysteine + Precorrin 8X + CO2 (R05149, EC 2.1.1.132). Catalysed by precorrin-6B C5,15-methyltransferase / cobalt-precorrin-6B C5,C15-methyltransferase: Caur_2568.
Step 9: Precorrin 8X <=> Hydrogenobyrinate (R05177, EC 5.4.99.61). Catalysed by precorrin-8X/cobalt-precorrin-8 methylmutase: Caur_2570.
Step 10: Hydrogenobyrinate => Hydrogenobyrinate a,c diamide. Hydrogenobyrinate + 2 L-Glutamine + 2 ATP + 2 H2O <=> Hydrogenobyrinate a,c diamide + 2 Orthophosphate + 2 L-Glutamate + 2 ADP (R05224, EC 6.3.5.9). Catalysed by cobyrinic acid a,c-diamide synthase: Caur_2563.
Step 11: Hydrogenobyrinate a,c diamide => Cob(II)yrinate a,c diamide. Hydrogenobyrinate a,c diamide + Cobalt ion + ATP + H2O <=> Cob(II)yrinate a,c diamide + Orthophosphate + ADP + H+ (R05227, EC 6.6.1.2). Catalysed by cobaltochelatase CobN: Caur_2579.

Pantothenate biosynthesis, valine/L-aspartate => pantothenate (module M00119, partly present):
Step 1: L-Valine <=> 3-Methyl-2-oxobutanoic acid. L-Valine + 2-Oxoglutarate <=> 3-Methyl-2-oxobutanoic acid + L-Glutamate (R01214, EC 2.6.1.42). Catalysed by branched-chain amino acid aminotransferase: Caur_0488, Caur_1435.
Step 2: 3-Methyl-2-oxobutanoic acid => 2-Dehydropantoate. 5,10-Methylenetetrahydrofolate + 3-Methyl-2-oxobutanoic acid + H2O <=> Tetrahydrofolate + 2-Dehydropantoate (R01226, EC 2.1.2.11). Catalysed by 3-methyl-2-oxobutanoate hydroxymethyltransferase: Caur_2208.
Step 3: 2-Dehydropantoate => (R)-Pantoate. (R)-Pantoate + NADP+ <=> 2-Dehydropantoate + NADPH + H+ (R02472, EC 1.1.1.169). Catalysed by 2-dehydropantoate 2-reductase: Caur_2002, Caur_2042, Caur_2859, Caur_3356.
Step 4: New starting compound: L-Aspartate => beta-Alanine. Reaction R00489. No gene is listed for this step.
Step 5: (R)-Pantoate + beta-Alanine => Pantothenate. ATP + (R)-Pantoate + beta-Alanine <=> AMP + Diphosphate + Pantothenate (R02473, EC 6.3.2.1). Catalysed by pantoate--beta-alanine ligase: Caur_2207.

F420 biosynthesis, archaea (module M00378, partly present):
Step 1: 5-Amino-6-(1-D-ribitylamino)uracil => 5-Amino-5-(4-hydroxybenzyl)-6-(D-ribitylimino)-5,6-dihydrouracil. Reaction R12161. No gene is listed for this step.
Step 2: 5-Amino-5-(4-hydroxybenzyl)-6-(D-ribitylimino)-5,6-dihydrouracil => 7,8-Didemethyl-8-hydroxy-5-deazariboflavin. Reaction R12162. No gene is listed for this step.
Step 3: New starting compound: (2S)-2-Phospholactate => (2S)-Lactyl-2-diphospho-5'-guanosine. (2S)-2-Phospholactate + GTP <=> (2S)-Lactyl-2-diphospho-5'-guanosine + Diphosphate (R09397, EC 2.7.7.68). Catalysed by 2-phospho-L-lactate/phosphoenolpyruvate guanylyltransferase: Caur_0203.
Step 4: (2S)-Lactyl-2-diphospho-5'-guanosine + 7,8-Didemethyl-8-hydroxy-5-deazariboflavin => Coenzyme F420-0. 7,8-Didemethyl-8-hydroxy-5-deazariboflavin + (2S)-Lactyl-2-diphospho-5'-guanosine <=> Coenzyme F420-0 + GMP (R09398, EC 2.7.8.28). Catalysed by LPPG:FO 2-phospho-L-lactate transferase: Caur_0204.
Step 5: Coenzyme F420-0 => Coenzyme F420-1. Coenzyme F420-0 + GTP + L-Glutamate <=> Coenzyme F420-1 + GDP + Orthophosphate (R09399, EC 6.3.2.31). Catalysed by coenzyme F420-0:L-glutamate ligase / coenzyme F420-1:gamma-L-glutamate ligase: Caur_3615.
Step 6: Coenzyme F420-1 => Coenzyme F420. Coenzyme F420-1 + GTP + L-Glutamate <=> Coenzyme F420 + GDP + Orthophosphate (R09400, EC 6.3.2.34). Catalysed by coenzyme F420-0:L-glutamate ligase / coenzyme F420-1:gamma-L-glutamate ligase: Caur_3615.

Further reactions:
4-Amino-2-methyl-5-(phosphooxymethyl)pyrimidine => 4-Amino-5-hydroxymethyl-2-methylpyrimidine diphosphate. ATP + 4-Amino-2-methyl-5-(phosphooxymethyl)pyrimidine <=> ADP + 4-Amino-5-hydroxymethyl-2-methylpyrimidine diphosphate (R04509, EC 2.7.4.7). Catalysed by hydroxymethylpyrimidine/phosphomethylpyrimidine kinase: Caur_0373.
4-Amino-5-hydroxymethyl-2-methylpyrimidine diphosphate + 2-(2-Carboxy-4-methylthiazol-5-yl)ethyl phosphate => Thiamin monophosphate. 4-Amino-5-hydroxymethyl-2-methylpyrimidine diphosphate + 2-(2-Carboxy-4-methylthiazol-5-yl)ethyl phosphate <=> Thiamin monophosphate + Diphosphate + CO2 (R10712, EC 2.5.1.3). Catalysed by thiamine-phosphate pyrophosphorylase: Caur_0374.
2-Methoxy-6-all-trans-polyprenyl-1,4-benzoquinol => 5-Methoxy-2-methyl-3-(all-trans-polyprenyl)benzene-1,4-diol. S-Adenosyl-L-methionine + 2-Methoxy-6-all-trans-polyprenyl-1,4-benzoquinol <=> S-Adenosyl-L-homocysteine + 5-Methoxy-2-methyl-3-(all-trans-polyprenyl)benzene-1,4-diol (R09737, EC 2.1.1.201). Catalysed by demethylmenaquinone methyltransferase / 2-methoxy-6-polyprenyl-1,4-benzoquinol methylase: Caur_3644.
Coproporphyrinogen III => Coproporphyrin III. Coproporphyrinogen III + 3 Oxygen <=> Coproporphyrin III + 3 Hydrogen peroxide (R04178, EC 1.3.3.15). Catalysed by protoporphyrinogen/coproporphyrinogen III oxidase: Caur_0645.
3-Hydroxy-L-kynurenine => 3-Hydroxyanthranilate. 3-Hydroxy-L-kynurenine + H2O <=> 3-Hydroxyanthranilate + L-Alanine (R02668, EC 3.7.1.3). Catalysed by kynureninase: Caur_1258.
D-Fructose 6-phosphate => D-Mannose 6-phosphate. D-Mannose 6-phosphate <=> D-Fructose 6-phosphate (R00772, EC 5.3.1.8). Catalysed by mannose-6-phosphate isomerase: Caur_1838.
D-Mannose 1-phosphate => GDP-mannose. GTP + D-Mannose 1-phosphate <=> Diphosphate + GDP-mannose (R00885, EC 2.7.7.13). Catalysed by mannose-1-phosphate guanylyltransferase: Caur_2687.
7,8-Dihydroneopterin => 6-(Hydroxymethyl)-7,8-dihydropterin. 7,8-Dihydroneopterin <=> Glycolaldehyde + 6-(Hydroxymethyl)-7,8-dihydropterin (R03504, EC 4.1.2.25). Catalysed by 7,8-dihydroneopterin aldolase/epimerase/oxygenase: Caur_0156.
Dihydropteroate => Dihydrofolate. ATP + Dihydropteroate + L-Glutamate <=> ADP + Orthophosphate + Dihydrofolate (R02237, EC 6.3.2.12, 6.3.2.17). Catalysed by dihydrofolate synthase / folylpolyglutamate synthase: Caur_0436.
UDP-glucose => UDP-glucuronate. UDP-glucose + H2O + 2 NAD+ <=> UDP-glucuronate + 2 NADH + 2 H+ (R00286, EC 1.1.1.22). Catalysed by UDPglucose 6-dehydrogenase: Caur_2850.
2-Oxo-3-hydroxy-4-phosphobutanoate <=> O-Phospho-4-hydroxy-L-threonine. O-Phospho-4-hydroxy-L-threonine + 2-Oxoglutarate <=> 2-Oxo-3-hydroxy-4-phosphobutanoate + L-Glutamate (R05085, EC 2.6.1.52). Catalysed by phosphoserine aminotransferase: Caur_0993.
Thiamin monophosphate => Thiamine. Thiamin monophosphate + H2O <=> Thiamine + Orthophosphate (R02135, EC 3.1.3.1). Catalysed by alkaline phosphatase: Caur_2536.
Thiamine => Thiamin diphosphate. ATP + Thiamine <=> AMP + Thiamin diphosphate (R00619, EC 2.7.6.2). Catalysed by thiamine pyrophosphokinase: Caur_3075.
D-Ribose 5-phosphate + D-Glyceraldehyde 3-phosphate + L-Glutamine => Pyridoxal phosphate. D-Ribose 5-phosphate + D-Glyceraldehyde 3-phosphate + L-Glutamine <=> Pyridoxal phosphate + L-Glutamate + 3 H2O + Orthophosphate (R10089, EC 4.3.3.6). Catalysed by pyridoxal 5'-phosphate synthase pdxS subunit: Caur_2230; pyridoxal 5'-phosphate synthase pdxT subunit: Caur_2231.
(R)-2-Hydroxybutane-1,2,4-tricarboxylate <=> Homoisocitrate (R09720, EC 4.2.1.114). Catalysed by methanogen homoaconitase large subunit: Caur_0329; methanogen homoaconitase small subunit: Caur_0330.
(R)-(Homo)2-citrate <=> (-)-threo-Iso(homo)2-citrate (R10391, EC 4.2.1.114). Catalysed by methanogen homoaconitase large subunit: Caur_0329; methanogen homoaconitase small subunit: Caur_0330.
(R)-(Homo)3-citrate <=> (-)-threo-Iso(homo)3-citrate (R10394, EC 4.2.1.114). Catalysed by methanogen homoaconitase large subunit: Caur_0329; methanogen homoaconitase small subunit: Caur_0330.
7,8-Dihydroneopterin 3'-triphosphate => 7,8-Dihydroneopterin. 7,8-Dihydroneopterin 3'-triphosphate + 3 H2O <=> 7,8-Dihydroneopterin + 3 Orthophosphate (R04620, EC 3.1.3.1). Catalysed by alkaline phosphatase: Caur_2536.
Phytyl diphosphate + Homogentisate => 2-Methyl-6-phytylquinol. Phytyl diphosphate + Homogentisate <=> 2-Methyl-6-phytylquinol + Diphosphate + CO2 (R07500, EC 2.5.1.115). Catalysed by homogentisate phytyltransferase / homogentisate geranylgeranyltransferase: Caur_3427.
Phylloquinone => Phylloquinol. Phylloquinone + NADH + H+ <=> Phylloquinol + NAD+ (R03816, EC 1.6.5.2). Catalysed by NAD(P)H dehydrogenase (quinone): Caur_2571.
Heme => Heme O. Heme + H2O + trans,trans-Farnesyl diphosphate <=> Heme O + Diphosphate (R07411, EC 2.5.1.141). Catalysed by heme o synthase: Caur_0029.
Heme O => Heme A. Heme O + H2O + 2 Acceptor <=> Heme A + 2 Reduced acceptor (R07412, EC 1.17.99.9). Catalysed by heme a synthase: Caur_1010.
GTP => 7,8-Dihydroneopterin 3'-triphosphate. GTP + H2O <=> 7,8-Dihydroneopterin 3'-triphosphate + Formate (R00424, EC 3.5.4.16). Catalysed by GTP cyclohydrolase IA: Caur_2641.
7,8-Dihydroneopterin 3'-triphosphate => 6-Pyruvoyltetrahydropterin. 7,8-Dihydroneopterin 3'-triphosphate <=> 6-Pyruvoyltetrahydropterin + Triphosphate (R04286, EC 4.2.3.12). Catalysed by 6-pyruvoyltetrahydropterin/6-carboxytetrahydropterin synthase: Caur_0159, Caur_2640.
4-Methyl-5-(2-phosphooxyethyl)thiazole + 4-Amino-5-hydroxymethyl-2-methylpyrimidine diphosphate => Thiamin monophosphate. 4-Amino-5-hydroxymethyl-2-methylpyrimidine diphosphate + 4-Methyl-5-(2-phosphooxyethyl)thiazole <=> Diphosphate + Thiamin monophosphate (R03223, EC 2.5.1.3). Catalysed by thiamine-phosphate pyrophosphorylase: Caur_0374.
Menaquinone => Menaquinol. Menaquinone + H+ + NADH <=> Menaquinol + NAD+ (R02964, EC 1.6.5.2). Catalysed by NAD(P)H dehydrogenase (quinone): Caur_2571.
NAD+ => NADP+. ATP + NAD+ <=> ADP + NADP+ (R00104, EC 2.7.1.23). Catalysed by NAD+ kinase: Caur_1066.
Tetrahydrofolate <=> THF-L-glutamate. ATP + Tetrahydrofolate + L-Glutamate <=> ADP + Orthophosphate + THF-L-glutamate (R00942, EC 6.3.2.17). Catalysed by dihydrofolate synthase / folylpolyglutamate synthase: Caur_0436.
UDP-glucuronate <=> UDP-D-galacturonate (R01385, EC 5.1.3.6). Catalysed by UDP-glucuronate 4-epimerase: Caur_3255.
Thiamine => 5-(2-Hydroxyethyl)-4-methylthiazole + 4-Amino-5-hydroxymethyl-2-methylpyrimidine. Thiamine + H2O <=> 4-Amino-5-hydroxymethyl-2-methylpyrimidine + 5-(2-Hydroxyethyl)-4-methylthiazole + H+ (R02133, EC 3.5.99.2). Catalysed by thiaminase (transcriptional activator TenA): Caur_0797.
4-Amino-5-hydroxymethyl-2-methylpyrimidine => 4-Amino-2-methyl-5-(phosphooxymethyl)pyrimidine. ATP + 4-Amino-5-hydroxymethyl-2-methylpyrimidine <=> ADP + 4-Amino-2-methyl-5-(phosphooxymethyl)pyrimidine (R03471, EC 2.7.1.49). Catalysed by hydroxymethylpyrimidine/phosphomethylpyrimidine kinase: Caur_0373.
5-(2-Hydroxyethyl)-4-methylthiazole => 4-Methyl-5-(2-phosphooxyethyl)thiazole. ATP + 5-(2-Hydroxyethyl)-4-methylthiazole <=> ADP + 4-Methyl-5-(2-phosphooxyethyl)thiazole (R04448, EC 2.7.1.50). Catalysed by hydroxyethylthiazole kinase: Caur_0375.
Enzyme N6-(dihydrolipoyl)lysine <=> Enzyme N6-(lipoyl)lysine. Enzyme N6-(dihydrolipoyl)lysine + NAD+ <=> Enzyme N6-(lipoyl)lysine + NADH + H+ (R07618, EC 1.8.1.4). Catalysed by dihydrolipoyl dehydrogenase: Caur_2840.
L-Methionine => S-Adenosyl-L-methionine. Orthophosphate + Diphosphate + S-Adenosyl-L-methionine <=> ATP + L-Methionine + H2O (R00177, EC 2.5.1.6). Catalysed by S-adenosylmethionine synthetase: Caur_3020.
Nicotinate => Nicotinate D-ribonucleotide. Nicotinate D-ribonucleotide + Diphosphate + ADP + Orthophosphate <=> Nicotinate + 5-Phospho-alpha-D-ribose 1-diphosphate + ATP + H2O + H+ (R01724, EC 6.3.4.21). Catalysed by nicotinate phosphoribosyltransferase: Caur_0193.
Cob(I)alamin => Cobamide coenzyme. ATP + Cob(I)alamin <=> Triphosphate + Cobamide coenzyme (R01492, EC 2.5.1.17). Catalysed by cob(I)alamin adenosyltransferase: Caur_3462; cob(I)alamin adenosyltransferase: Caur_2580.
3-(4-Hydroxyphenyl)pyruvate => Homogentisate. 3-(4-Hydroxyphenyl)pyruvate + Oxygen <=> Homogentisate + CO2 (R02521, EC 1.13.11.27). Catalysed by 4-hydroxyphenylpyruvate dioxygenase: Caur_0806.
L-Cysteine => [Enzyme]-S-sulfanylcysteine. [Enzyme]-cysteine + L-Cysteine <=> [Enzyme]-S-sulfanylcysteine + L-Alanine (R07460, EC 2.8.1.7). Catalysed by cysteine desulfurase: Caur_1449.
Octanoic acid => [Lipoyl-carrier protein E2]-N6-octanoyl-L-lysine. ATP + Octanoic acid + Lipoyl-carrier protein E2 <=> [Lipoyl-carrier protein E2]-N6-octanoyl-L-lysine + AMP + Diphosphate (R12429, EC 6.3.1.20). Catalysed by lipoate---protein ligase: Caur_3882.
THF-polyglutamate <=> THF-polyglutamate. ATP + THF-polyglutamate(n) + L-Glutamate <=> ADP + Orthophosphate + THF-polyglutamate(n+1) (R04241, EC 6.3.2.17). Catalysed by dihydrofolate synthase / folylpolyglutamate synthase: Caur_0436.

Modules complete in this genome:
Adenine ribonucleotide biosynthesis, IMP => ADP,ATP (M00049)
Pyrimidine ribonucleotide biosynthesis, UMP => UDP/UTP,CDP/CTP (M00052)
C1-unit interconversion, prokaryotes (M00140)
NAD biosynthesis, aspartate => quinolinate => NAD (M00115)
Coenzyme A biosynthesis, pantothenate => CoA (M00120)
Cobalamin biosynthesis, cobyrinate a,c-diamide => cobalamin (M00122)
Lipoic acid biosynthesis, plants and bacteria, octanoyl-ACP => dihydrolipoyl-E2/H (M00881)
Molybdenum cofactor biosynthesis, GTP => molybdenum cofactor (M00880)
Pyridoxal phosphate biosynthesis, R5P + glyceraldehyde-3P + glutamine => pyridoxal-P (M00916)
